AGORA2 Bacillus cereus VDM006: Glutathione metabolism
Organism: Bacillus cereus VDM006
9 reactions and 16 genes.

reaction | equation | compartment | EC | gene rule | PMID
Alanyl Aminopeptidase (Cys-Gly) | L-cysteinylglycine + H2O => L-cysteine + Glycine | cytosol | 3.4.11.1, 3.4.11.2, 3.4.11.23, 3.4.13.-, 3.4.13.18 | (WP_033671064.1 or WP_016112718.1 or KOW_RS07485 or KOW_RS18870 or KOW_RS01805) or KOW_RS24675 or (KOW_RS21190 or KOW_RS19560) or KOW_RS11505 | -
Gamma-Glutamylcysteine Synthetase | ATP + L-cysteine + L-glutamate => ADP + gamma-L-Glutamyl-L-cysteine + H+ + phosphate | cytosol | 6.3.2.2 | - | -
Glutathione Synthetase | ATP + gamma-L-Glutamyl-L-cysteine + Glycine => ADP + Reduced glutathione + H+ + phosphate | cytosol | 6.3.2.3 | - | -
glutathione:NADP+ oxidoreductase (CoA-acylating) | CoA + Reduced glutathione + NADP+ <=> CoA-glutathione + NADPH | cytosol | - | WP_016113205.1 or KOW_RS03930 | -
Glutathione: 15-HPETE oxidoreductase | 15(S)-HPETE(1-) + 2 Reduced glutathione <=> Oxidized glutathione + H2O + (15S)-15-Hydroxy-5,8,11-cis-13-trans-eicosatetraenoate | cytosol | - | WP_016114652.1 | -
Glutathione Peroxidase | 2 Reduced glutathione + Hydrogen peroxide => Oxidized glutathione + 2 H2O | cytosol | 1.11.1.9 | WP_016114652.1 or WP_016114652.1 | -
5-Oxoproline Amidohydrolase (ATP-Hydrolysing) (Ir) | 5-oxoprolinate + ATP + 2 H2O => ADP + L-glutamate + H+ + phosphate | cytosol | 3.5.2.9 | WP_003209245.1 or WP_016114372.1 or KOW_RS01855 | -
Gamma-glutamyltransferase | L-cysteinylglycine + L-glutamate => Reduced glutathione + H2O | cytosol | 2.3.2.2 | - | -
trypanothione:hydroperoxide oxidoreductase | N1,N8-Bis(glutathionyl)spermidine + Hydroperoxide <=> H2O + ROH + Trypanothione disulfide | cytosol | - | WP_016112999.1 | -

Genes: WP_033671064.1, WP_016112718.1, KOW_RS07485, KOW_RS18870, KOW_RS01805, KOW_RS24675, KOW_RS21190, KOW_RS19560, KOW_RS11505, WP_016113205.1, KOW_RS03930, WP_016114652.1, WP_003209245.1, WP_016114372.1, KOW_RS01855, WP_016112999.1